modelPP_SOD (edkerk/pcSecYeastSpecies): Transport (part 22 of 29)
Organism: Komagataella phaffii GS115
6211 reactions and 186 genes.
The model file names no subsystems; reactions are grouped by the subsystem or pathway that their identifiers have in BiGG, VMH, KEGG or MetaCyc, so a group may be only a fragment of its pathway.

4593. export PAS_chr4_0302 subunit from n
   PAS_chr4_0302_subunit [nucleus] → PAS_chr4_0302_subunit [cytoplasm]

4594. Importing PAS_chr4_0311 into m
   PAS_chr4_0311_peptide [cytoplasm] → PAS_chr4_0311_peptide [mitochondrion]

4595. export PAS_chr4_0311 subunit from m
   PAS_chr4_0311_subunit [mitochondrion] → PAS_chr4_0311_subunit [cytoplasm]

4596. Importing PAS_chr4_0323 into n
   PAS_chr4_0323_peptide [cytoplasm] → PAS_chr4_0323_peptide [nucleus]

4597. export PAS_chr4_0323 subunit from n
   PAS_chr4_0323_subunit [nucleus] → PAS_chr4_0323_subunit [cytoplasm]

4598. Importing PAS_chr4_0337 into vm
   PAS_chr4_0337_peptide [cytoplasm] → PAS_chr4_0337_peptide [vacuolar membrane]

4599. export PAS_chr4_0337 subunit from vm
   PAS_chr4_0337_subunit [vacuolar membrane] → PAS_chr4_0337_subunit [cytoplasm]

4600. PAS_chr4_0342 Signal peptidase
   H2O [cytoplasm] + PAS_chr4_0342_translocate_3 [cytoplasm] → PAS_chr4_0342 [endoplasmic reticulum] + PAS_chr4_0342_sp [endoplasmic reticulum]

4601. PAS_chr4_0342_export sp to cytosol
   PAS_chr4_0342_sp [endoplasmic reticulum] → PAS_chr4_0342_sp [cytoplasm]

4602. PAS_chr4_0342_M9_Survaliancecplx formation of misfoled protein_Yos9p_Hrd1p_Hrd3p
   8 Ubiquitin_for_Transfer [cytoplasm] + PAS_chr4_0342_M9_misf_G5 [endoplasmic reticulum] → 8 Ubiquitin [cytoplasm] + PAS_chr4_0342_M9_misf_G6 [cytoplasm]

4603. PAS chr4 0342 M9 ERAD sec Dsk2p Rad23p Png1p Uba1p complex
   PAS_chr4_0342_M9_misf_G6 [cytoplasm] → 16 N-Acetyl-D-glucosamine 1-phosphate [cytoplasm] + 56 D-Mannose [endoplasmic reticulum] + PAS_chr4_0342_misfolding [cytoplasm]

4604. PAS_chr4_0342_M8_COPII_common_ERGLA_Sec12p_Sar1p_Sec23p_Sec24p_Erv29p COPII formation
   PAS_chr4_0342_M8_COP_coated [endoplasmic reticulum] → PAS_chr4_0342_M8_COP_coated [cytoplasm]

4605. PAS_chr4_0342_M8_COPII_common_ERGLA_Ypt1p_Uso1p_bug1p_Bet3p_Bet5p_Trs20p_Trs23p_Trs31p_Trs33p COPII fusion
   H2O [cytoplasm] + GTP [cytoplasm] + PAS_chr4_0342_M8_COP_coated [cytoplasm] → H+ [cytoplasm] + Phosphate [cytoplasm] + GDP [cytoplasm] + PAS_chr4_0342_M8 [Golgi]

4606. PAS chr4 0342 M8 GNG G4 mature LDSV Arf1p Sec3p Sec5p Sec6p Sec8p Sec10p Sec15p Exo70p Exo84p Sec4p Chc1p Clc1p
   H2O [cytoplasm] + GTP [cytoplasm] + PAS_chr4_0342_M8_GNG_G4_mature [Golgi] → H+ [cytoplasm] + Phosphate [cytoplasm] + GDP [cytoplasm] + PAS_chr4_0342_folding [cell envelope]

4607. TREHe_no_1_fwd_complex_formation
   PAS_chr4_0342_folding [cell envelope] → TREHe_no_1_fwd_complex [cytoplasm]

4608. PAS_chr4_0347_Post_translation_PSTA_sec_BIP_NEFS_complex
   10 H2O [cytoplasm] + 10 ATP [cytoplasm] + PAS_chr4_0347_translocate_3 [cytoplasm] → 10 H+ [cytoplasm] + 10 Phosphate [cytoplasm] + 10 ADP [cytoplasm] + PAS_chr4_0347 [endoplasmic reticulum]

4609. PAS_chr4_0347_Signal peptidase
   H2O [cytoplasm] + PAS_chr4_0347_translocate_3 [cytoplasm] → PAS_chr4_0347 [endoplasmic reticulum] + PAS_chr4_0347_sp [endoplasmic reticulum]

4610. PAS_chr4_0347_export sp to cytosol
   PAS_chr4_0347_sp [endoplasmic reticulum] → PAS_chr4_0347_sp [cytoplasm]

4611. PAS_chr4_0347_Survaliancecplx formation of misfoled protein_Yos9p_Hrd1p_Hrd3p
   8 Ubiquitin_for_Transfer [cytoplasm] + PAS_chr4_0347_misf_G5 [endoplasmic reticulum] → 8 Ubiquitin [cytoplasm] + PAS_chr4_0347_misf_G6 [cytoplasm]

4612. PAS_chr4_0347_COPII_common_ERGLA_Sec12p_Sar1p_Sec23p_Sec24p_Erv29p COPII formation
   PAS_chr4_0347_COP_coated [endoplasmic reticulum] → PAS_chr4_0347_COP_coated [cytoplasm]

4613. PAS_chr4_0347_COPII_common_ERGLA_Ypt1p_Uso1p_Bet3p_Bet5p_Trs20p_Trs23p_Trs31p_Trs33p COPII fusion
   H2O [cytoplasm] + GTP [cytoplasm] + PAS_chr4_0347_COP_coated [cytoplasm] → H+ [cytoplasm] + Phosphate [cytoplasm] + GDP [cytoplasm] + PAS_chr4_0347 [Golgi]

4614. PAS chr4 0347 mature transportFromGolgiToOthercompartment
   PAS_chr4_0347_mature [Golgi] → PAS_chr4_0347_folding [mitochondrion]

4615. ATP2tp_H_no_1_fwd_complex_formation
   PAS_chr4_0347_folding [mitochondrion] → ATP2tp_H_no_1_fwd_complex [cytoplasm]

4616. ATPtp_H_no_1_fwd_complex_formation
   PAS_chr4_0347_folding [mitochondrion] → ATPtp_H_no_1_fwd_complex [cytoplasm]

4617. PAS_chr4_0355_Post_translation_PSTA_sec_BIP_NEFS_complex
   5 H2O [cytoplasm] + 5 ATP [cytoplasm] + PAS_chr4_0355_translocate_3 [cytoplasm] → 5 H+ [cytoplasm] + 5 Phosphate [cytoplasm] + 5 ADP [cytoplasm] + PAS_chr4_0355 [endoplasmic reticulum]

4618. PAS_chr4_0355_Signal peptidase
   H2O [cytoplasm] + PAS_chr4_0355_translocate_3 [cytoplasm] → PAS_chr4_0355 [endoplasmic reticulum] + PAS_chr4_0355_sp [endoplasmic reticulum]

4619. PAS_chr4_0355_export sp to cytosol
   PAS_chr4_0355_sp [endoplasmic reticulum] → PAS_chr4_0355_sp [cytoplasm]

4620. PAS_chr4_0355_DSB_Survaliancecplx formation of misfoled protein_Yos9p_Hrd1p_Hrd3p
   8 Ubiquitin_for_Transfer [cytoplasm] + PAS_chr4_0355_DSB_misf_G5 [endoplasmic reticulum] → 8 Ubiquitin [cytoplasm] + PAS_chr4_0355_DSB_misf_G6 [cytoplasm]

4621. PAS_chr4_0355_DSB_COPII_common_ERGLA_Sec12p_Sar1p_Sec23p_Sec24p_Erv29p COPII formation
   PAS_chr4_0355_DSB_COP_coated [endoplasmic reticulum] → PAS_chr4_0355_DSB_COP_coated [cytoplasm]

4622. PAS_chr4_0355_DSB_COPII_common_ERGLA_Ypt1p_Uso1p_Bet3p_Bet5p_Trs20p_Trs23p_Trs31p_Trs33p COPII fusion
   H2O [cytoplasm] + GTP [cytoplasm] + PAS_chr4_0355_DSB_COP_coated [cytoplasm] → H+ [cytoplasm] + Phosphate [cytoplasm] + GDP [cytoplasm] + PAS_chr4_0355_DSB [Golgi]

4623. PAS chr4 0355 DSB mature transportFromGolgiToOthercompartment
   PAS_chr4_0355_DSB_mature [Golgi] → PAS_chr4_0355_folding [mitochondrion]

4624. PAS_chr4_0368_Post_translation_PSTA_sec_BIP_NEFS_complex
   8 H2O [cytoplasm] + 8 ATP [cytoplasm] + PAS_chr4_0368_translocate_3 [cytoplasm] → 8 H+ [cytoplasm] + 8 Phosphate [cytoplasm] + 8 ADP [cytoplasm] + PAS_chr4_0368 [endoplasmic reticulum]

4625. PAS_chr4_0368_Signal peptidase
   H2O [cytoplasm] + PAS_chr4_0368_translocate_3 [cytoplasm] → PAS_chr4_0368 [endoplasmic reticulum] + PAS_chr4_0368_sp [endoplasmic reticulum]

4626. PAS_chr4_0368_export sp to cytosol
   PAS_chr4_0368_sp [endoplasmic reticulum] → PAS_chr4_0368_sp [cytoplasm]

4627. PAS_chr4_0368_ERADM_sec_Sbh1p_Sss1p_Ssh1p_Cdc48p_Ubx2p_Ufd1p_Npl4p_complex
   8 Ubiquitin_for_Transfer [cytoplasm] + PAS_chr4_0368_misf_G5 [endoplasmic reticulum] → 8 Ubiquitin [cytoplasm] + PAS_chr4_0368_misf_G6 [cytoplasm]

4628. PAS_chr4_0368_COPII_common_ERGLA_Sec12p_Sar1p_Sec23p_Sec24p_Erv29p COPII formation
   PAS_chr4_0368_COP_coated [endoplasmic reticulum] → PAS_chr4_0368_COP_coated [cytoplasm]

4629. PAS_chr4_0368_COPII_common_ERGLA_Ypt1p_Uso1p_bug1p_Bet3p_Bet5p_Trs20p_Trs23p_Trs31p_Trs33p COPII fusion
   H2O [cytoplasm] + GTP [cytoplasm] + PAS_chr4_0368_COP_coated [cytoplasm] → H+ [cytoplasm] + Phosphate [cytoplasm] + GDP [cytoplasm] + PAS_chr4_0368 [Golgi]

4630. PAS chr4 0368 mature GLER COPI formation Arf1p Gea2p Rer1p Erd2p Cop1p Sec26p Sec27p Sec21p Ret2p Sec28p Ret3p
   2 H2O [cytoplasm] + 2 GTP [cytoplasm] + PAS_chr4_0368_mature [Golgi] → 2 H+ [cytoplasm] + 2 Phosphate [cytoplasm] + 2 GDP [cytoplasm] + PAS_chr4_0368_mature_COPI_G1 [cytoplasm]

4631. PAS chr4 0368 mature GLER COPI uncoating and fission Rer1p Ret2p Cop1p Sec27p Sec21p Bet1p
   PAS_chr4_0368_mature_COPI_G1 [cytoplasm] → PAS_chr4_0368_mature [endoplasmic reticulum]

4632. PAS_chr4_0368_mature_GLER3_final demand
   PAS_chr4_0368_mature [endoplasmic reticulum] → PAS_chr4_0368_folding [endoplasmic reticulum membrane]

4633. HACD1x_no_1_fwd_complex_formation
   PAS_chr4_0368_folding [endoplasmic reticulum membrane] → HACD1x_no_1_fwd_complex [cytoplasm]

4634. HACD2x_no_1_fwd_complex_formation
   PAS_chr4_0368_folding [endoplasmic reticulum membrane] → HACD2x_no_1_fwd_complex [cytoplasm]

4635. HACD3x_no_1_fwd_complex_formation
   PAS_chr4_0368_folding [endoplasmic reticulum membrane] → HACD3x_no_1_fwd_complex [cytoplasm]

4636. HACDp20_no_1_fwd_complex_formation
   PAS_chr4_0368_folding [endoplasmic reticulum membrane] → HACDp20_no_1_fwd_complex [cytoplasm]

4637. HACDp22_no_1_fwd_complex_formation
   PAS_chr4_0368_folding [endoplasmic reticulum membrane] → HACDp22_no_1_fwd_complex [cytoplasm]

4638. HACDp24_no_1_fwd_complex_formation
   PAS_chr4_0368_folding [endoplasmic reticulum membrane] → HACDp24_no_1_fwd_complex [cytoplasm]

4639. HACD10p_no_1_fwd_complex_formation
   PAS_chr4_0368_folding [endoplasmic reticulum membrane] → HACD10p_no_1_fwd_complex [cytoplasm]

4640. HACD10p_no_1_rvs_complex_formation
   PAS_chr4_0368_folding [endoplasmic reticulum membrane] → HACD10p_no_1_rvs_complex [cytoplasm]

4641. HACD4p_no_1_fwd_complex_formation
   PAS_chr4_0368_folding [endoplasmic reticulum membrane] → HACD4p_no_1_fwd_complex [cytoplasm]

4642. HACD4p_no_1_rvs_complex_formation
   PAS_chr4_0368_folding [endoplasmic reticulum membrane] → HACD4p_no_1_rvs_complex [cytoplasm]

4643. HACD5p_no_1_fwd_complex_formation
   PAS_chr4_0368_folding [endoplasmic reticulum membrane] → HACD5p_no_1_fwd_complex [cytoplasm]

4644. HACD5p_no_1_rvs_complex_formation
   PAS_chr4_0368_folding [endoplasmic reticulum membrane] → HACD5p_no_1_rvs_complex [cytoplasm]

4645. HACD6p_no_1_fwd_complex_formation
   PAS_chr4_0368_folding [endoplasmic reticulum membrane] → HACD6p_no_1_fwd_complex [cytoplasm]

4646. HACD6p_no_1_rvs_complex_formation
   PAS_chr4_0368_folding [endoplasmic reticulum membrane] → HACD6p_no_1_rvs_complex [cytoplasm]

4647. HACD7p_no_1_fwd_complex_formation
   PAS_chr4_0368_folding [endoplasmic reticulum membrane] → HACD7p_no_1_fwd_complex [cytoplasm]

4648. HACD7p_no_1_rvs_complex_formation
   PAS_chr4_0368_folding [endoplasmic reticulum membrane] → HACD7p_no_1_rvs_complex [cytoplasm]

4649. HACD8p_no_1_fwd_complex_formation
   PAS_chr4_0368_folding [endoplasmic reticulum membrane] → HACD8p_no_1_fwd_complex [cytoplasm]

4650. HACD8p_no_1_rvs_complex_formation
   PAS_chr4_0368_folding [endoplasmic reticulum membrane] → HACD8p_no_1_rvs_complex [cytoplasm]

4651. FAE2_14_no_1_fwd_complex_formation
   PAS_chr4_0368_folding [endoplasmic reticulum membrane] → FAE2_14_no_1_fwd_complex [cytoplasm]

4652. FAE2_16_no_1_fwd_complex_formation
   PAS_chr4_0368_folding [endoplasmic reticulum membrane] → FAE2_16_no_1_fwd_complex [cytoplasm]

4653. FAE2_18_no_1_fwd_complex_formation
   PAS_chr4_0368_folding [endoplasmic reticulum membrane] → FAE2_18_no_1_fwd_complex [cytoplasm]

4654. FAE2_20_no_1_fwd_complex_formation
   PAS_chr4_0368_folding [endoplasmic reticulum membrane] → FAE2_20_no_1_fwd_complex [cytoplasm]

4655. FAE2_22_no_1_fwd_complex_formation
   PAS_chr4_0368_folding [endoplasmic reticulum membrane] → FAE2_22_no_1_fwd_complex [cytoplasm]

4656. FAE2_24_no_1_fwd_complex_formation
   PAS_chr4_0368_folding [endoplasmic reticulum membrane] → FAE2_24_no_1_fwd_complex [cytoplasm]

4657. FAE2_26_no_1_fwd_complex_formation
   PAS_chr4_0368_folding [endoplasmic reticulum membrane] → FAE2_26_no_1_fwd_complex [cytoplasm]

4658. PAS_chr4_0398_Post_translation_PSTA_sec_BIP_NEFS_complex
   7 H2O [cytoplasm] + 7 ATP [cytoplasm] + PAS_chr4_0398_translocate_3 [cytoplasm] → 7 H+ [cytoplasm] + 7 Phosphate [cytoplasm] + 7 ADP [cytoplasm] + PAS_chr4_0398 [endoplasmic reticulum]

4659. PAS_chr4_0398_Signal peptidase
   H2O [cytoplasm] + PAS_chr4_0398_translocate_3 [cytoplasm] → PAS_chr4_0398 [endoplasmic reticulum] + PAS_chr4_0398_sp [endoplasmic reticulum]

4660. PAS_chr4_0398_export sp to cytosol
   PAS_chr4_0398_sp [endoplasmic reticulum] → PAS_chr4_0398_sp [cytoplasm]

4661. PAS_chr4_0398_Survaliancecplx formation of misfoled protein_Yos9p_Hrd1p_Hrd3p
   8 Ubiquitin_for_Transfer [cytoplasm] + PAS_chr4_0398_misf_G5 [endoplasmic reticulum] → 8 Ubiquitin [cytoplasm] + PAS_chr4_0398_misf_G6 [cytoplasm]

4662. PAS_chr4_0398_COPII_common_ERGLA_Sec12p_Sar1p_Sec23p_Sec24p_Erv29p COPII formation
   PAS_chr4_0398_COP_coated [endoplasmic reticulum] → PAS_chr4_0398_COP_coated [cytoplasm]

4663. PAS_chr4_0398_COPII_common_ERGLA_Ypt1p_Uso1p_Bet3p_Bet5p_Trs20p_Trs23p_Trs31p_Trs33p COPII fusion
   H2O [cytoplasm] + GTP [cytoplasm] + PAS_chr4_0398_COP_coated [cytoplasm] → H+ [cytoplasm] + Phosphate [cytoplasm] + GDP [cytoplasm] + PAS_chr4_0398 [Golgi]

4664. PAS chr4 0398 mature transportFromGolgiToOthercompartment
   PAS_chr4_0398_mature [Golgi] → PAS_chr4_0398_folding [cytoplasm]

4665. Importing PAS_chr4_0416 into m
   PAS_chr4_0416_peptide [cytoplasm] → PAS_chr4_0416_peptide [mitochondrion]

4666. export PAS_chr4_0416 subunit from m
   PAS_chr4_0416_subunit [mitochondrion] → PAS_chr4_0416_subunit [cytoplasm]

4667. Importing PAS_chr4_0419 into n
   PAS_chr4_0419_peptide [cytoplasm] → PAS_chr4_0419_peptide [nucleus]

4668. export PAS_chr4_0419 subunit from n
   PAS_chr4_0419_subunit [nucleus] → PAS_chr4_0419_subunit [cytoplasm]

4669. PAS_chr4_0422_Post_translation_PSTA_sec_BIP_NEFS_complex
   2 H2O [cytoplasm] + 2 ATP [cytoplasm] + PAS_chr4_0422_translocate_3 [cytoplasm] → 2 H+ [cytoplasm] + 2 Phosphate [cytoplasm] + 2 ADP [cytoplasm] + PAS_chr4_0422 [endoplasmic reticulum]

4670. PAS_chr4_0422_Signal peptidase
   H2O [cytoplasm] + PAS_chr4_0422_translocate_3 [cytoplasm] → PAS_chr4_0422 [endoplasmic reticulum] + PAS_chr4_0422_sp [endoplasmic reticulum]

4671. PAS_chr4_0422_export sp to cytosol
   PAS_chr4_0422_sp [endoplasmic reticulum] → PAS_chr4_0422_sp [cytoplasm]

4672. PAS_chr4_0422_DSB_M9_Survaliancecplx formation of misfoled protein_Yos9p_Hrd1p_Hrd3p
   8 Ubiquitin_for_Transfer [cytoplasm] + PAS_chr4_0422_DSB_M9_misf_G5 [endoplasmic reticulum] → 8 Ubiquitin [cytoplasm] + PAS_chr4_0422_DSB_M9_misf_G6 [cytoplasm]

4673. PAS chr4 0422 DSB M9 ERAD sec Dsk2p Rad23p Png1p Uba1p complex
   PAS_chr4_0422_DSB_M9_misf_G6 [cytoplasm] → 2 N-Acetyl-D-glucosamine 1-phosphate [cytoplasm] + 7 D-Mannose [endoplasmic reticulum] + PAS_chr4_0422_misfolding [cytoplasm]

4674. PAS_chr4_0422_DSB_M8_COPII_common_ERGLA_Sec12p_Sar1p_Sec23p_Sec24p_Erv29p COPII formation
   PAS_chr4_0422_DSB_M8_COP_coated [endoplasmic reticulum] → PAS_chr4_0422_DSB_M8_COP_coated [cytoplasm]

4675. PAS_chr4_0422_DSB_M8_COPII_common_ERGLA_Ypt1p_Uso1p_Bet3p_Bet5p_Trs20p_Trs23p_Trs31p_Trs33p COPII fusion
   H2O [cytoplasm] + GTP [cytoplasm] + PAS_chr4_0422_DSB_M8_COP_coated [cytoplasm] → H+ [cytoplasm] + Phosphate [cytoplasm] + GDP [cytoplasm] + PAS_chr4_0422_DSB_M8 [Golgi]

4676. PAS chr4 0422 DSB M8 GNG G4 mature transportFromGolgiToOthercompartment
   PAS_chr4_0422_DSB_M8_GNG_G4_mature [Golgi] → PAS_chr4_0422_folding [cytoplasm]

4677. PAS_chr4_0439_Post_translation_PSTA_sec_BIP_NEFS_complex
   17 H2O [cytoplasm] + 17 ATP [cytoplasm] + PAS_chr4_0439_translocate_3 [cytoplasm] → 17 H+ [cytoplasm] + 17 Phosphate [cytoplasm] + 17 ADP [cytoplasm] + PAS_chr4_0439 [endoplasmic reticulum]

4678. PAS_chr4_0439_Signal peptidase
   H2O [cytoplasm] + PAS_chr4_0439_translocate_3 [cytoplasm] → PAS_chr4_0439 [endoplasmic reticulum] + PAS_chr4_0439_sp [endoplasmic reticulum]

4679. PAS_chr4_0439_export sp to cytosol
   PAS_chr4_0439_sp [endoplasmic reticulum] → PAS_chr4_0439_sp [cytoplasm]

4680. PAS_chr4_0439_OG_M1_Survaliancecplx formation of misfoled protein_Yos9p_Hrd1p_Hrd3p
   8 Ubiquitin_for_Transfer [cytoplasm] + PAS_chr4_0439_OG_M1_misf_G5 [endoplasmic reticulum] → 8 Ubiquitin [cytoplasm] + PAS_chr4_0439_OG_M1_misf_G6 [cytoplasm]

4681. PAS chr4 0439 OG M1 ERAD sec Dsk2p Rad23p Png1p Uba1p complex
   PAS_chr4_0439_OG_M1_misf_G6 [cytoplasm] → 2 D-Mannose [endoplasmic reticulum] + PAS_chr4_0439_misfolding [cytoplasm]

4682. PAS_chr4_0439_OG_M1_COPII_common_ERGLA_Sec12p_Sar1p_Sec23p_Sec24p_Erv29p COPII formation
   PAS_chr4_0439_OG_M1_COP_coated [endoplasmic reticulum] → PAS_chr4_0439_OG_M1_COP_coated [cytoplasm]

4683. PAS_chr4_0439_OG_M1_COPII_common_ERGLA_Ypt1p_Uso1p_bug1p_Bet3p_Bet5p_Trs20p_Trs23p_Trs31p_Trs33p COPII fusion
   H2O [cytoplasm] + GTP [cytoplasm] + PAS_chr4_0439_OG_M1_COP_coated [cytoplasm] → H+ [cytoplasm] + Phosphate [cytoplasm] + GDP [cytoplasm] + PAS_chr4_0439_OG_M1 [Golgi]

4684. PAS chr4 0439 OG M1 GOG G1 mature LDSV Arf1p Sec3p Sec5p Sec6p Sec8p Sec10p Sec15p Exo70p Exo84p Sec4p Chc1p Clc1p
   H2O [cytoplasm] + GTP [cytoplasm] + PAS_chr4_0439_OG_M1_GOG_G1_mature [Golgi] → H+ [cytoplasm] + Phosphate [cytoplasm] + GDP [cytoplasm] + PAS_chr4_0439_folding [cell envelope]

4685. UREAt_no_4_fwd_complex_formation
   PAS_chr4_0439_folding [cell envelope] → UREAt_no_4_fwd_complex [cytoplasm]

4686. Importing PAS_chr4_0449 into m
   PAS_chr4_0449_peptide [cytoplasm] → PAS_chr4_0449_peptide [mitochondrion]

4687. export PAS_chr4_0449 subunit from m
   PAS_chr4_0449_subunit [mitochondrion] → PAS_chr4_0449_subunit [cytoplasm]

4688. PAS_chr4_0450 Signal peptidase
   H2O [cytoplasm] + PAS_chr4_0450_translocate_3 [cytoplasm] → PAS_chr4_0450 [endoplasmic reticulum] + PAS_chr4_0450_sp [endoplasmic reticulum]

4689. PAS_chr4_0450_export sp to cytosol
   PAS_chr4_0450_sp [endoplasmic reticulum] → PAS_chr4_0450_sp [cytoplasm]

4690. PAS chr4 0450 M9 ERADM sec Sbh1p Sss1p Ssh1p Cdc48p Ubx2p Ufd1p Npl4p complex
   8 Ubiquitin_for_Transfer [cytoplasm] + PAS_chr4_0450_M9_misf_G5 [endoplasmic reticulum] → 8 Ubiquitin [cytoplasm] + PAS_chr4_0450_M9_misf_G6 [cytoplasm]

4691. PAS chr4 0450 M9 ERAD sec Dsk2p Rad23p Png1p Uba1p complex
   PAS_chr4_0450_M9_misf_G6 [cytoplasm] → 2 N-Acetyl-D-glucosamine 1-phosphate [cytoplasm] + 7 D-Mannose [endoplasmic reticulum] + PAS_chr4_0450_misfolding [cytoplasm]

4692. PAS_chr4_0450_M8_COPII_common_ERGLA_Sec12p_Sar1p_Sec23p_Sec24p_Erv29p COPII formation
   PAS_chr4_0450_M8_COP_coated [endoplasmic reticulum] → PAS_chr4_0450_M8_COP_coated [cytoplasm]

4693. PAS_chr4_0450_M8_COPII_common_ERGLA_Ypt1p_Uso1p_bug1p_Bet3p_Bet5p_Trs20p_Trs23p_Trs31p_Trs33p COPII fusion
   H2O [cytoplasm] + GTP [cytoplasm] + PAS_chr4_0450_M8_COP_coated [cytoplasm] → H+ [cytoplasm] + Phosphate [cytoplasm] + GDP [cytoplasm] + PAS_chr4_0450_M8 [Golgi]

4694. PAS chr4 0450 M8 GNG G4 mature GLER COPI formation Arf1p Gea2p Rer1p Erd2p Cop1p Sec26p Sec27p Sec21p Ret2p Sec28p Ret3p
   2 H2O [cytoplasm] + 2 GTP [cytoplasm] + PAS_chr4_0450_M8_GNG_G4_mature [Golgi] → 2 H+ [cytoplasm] + 2 Phosphate [cytoplasm] + 2 GDP [cytoplasm] + PAS_chr4_0450_M8_GNG_G4_mature_COPI_G1 [cytoplasm]

4695. PAS chr4 0450 M8 GNG G4 mature GLER COPI uncoating and fission Rer1p Ret2p Cop1p Sec27p Sec21p Bet1p
   PAS_chr4_0450_M8_GNG_G4_mature_COPI_G1 [cytoplasm] → PAS_chr4_0450_mature [endoplasmic reticulum]

4696. PAS_chr4_0450_M8_GNG_G4_mature_GLER3_final demand
   PAS_chr4_0450_mature [endoplasmic reticulum] → PAS_chr4_0450_folding [endoplasmic reticulum membrane]

4697. BMTer_no_12_fwd_complex_formation
   PAS_chr4_0450_folding [endoplasmic reticulum membrane] → BMTer_no_12_fwd_complex [cytoplasm]

4698. GPIMTer_no_11_fwd_complex_formation
   PAS_chr4_0450_folding [endoplasmic reticulum membrane] → GPIMTer_no_11_fwd_complex [cytoplasm]

4699. H5MTer_no_11_fwd_complex_formation
   PAS_chr4_0450_folding [endoplasmic reticulum membrane] → H5MTer_no_11_fwd_complex [cytoplasm]

4700. H6MTer_no_12_fwd_complex_formation
   PAS_chr4_0450_folding [endoplasmic reticulum membrane] → H6MTer_no_12_fwd_complex [cytoplasm]

4701. H6MTer_no_12_rvs_complex_formation
   PAS_chr4_0450_folding [endoplasmic reticulum membrane] → H6MTer_no_12_rvs_complex [cytoplasm]

4702. PAS_chr4_0451_Post_translation_PSTA_sec_BIP_NEFS_complex
   16 H2O [cytoplasm] + 16 ATP [cytoplasm] + PAS_chr4_0451_translocate_3 [cytoplasm] → 16 H+ [cytoplasm] + 16 Phosphate [cytoplasm] + 16 ADP [cytoplasm] + PAS_chr4_0451 [endoplasmic reticulum]

4703. PAS_chr4_0451_Signal peptidase
   H2O [cytoplasm] + PAS_chr4_0451_translocate_3 [cytoplasm] → PAS_chr4_0451 [endoplasmic reticulum] + PAS_chr4_0451_sp [endoplasmic reticulum]

4704. PAS_chr4_0451_export sp to cytosol
   PAS_chr4_0451_sp [endoplasmic reticulum] → PAS_chr4_0451_sp [cytoplasm]

4705. PAS chr4 0451 M9 ERADM sec Sbh1p Sss1p Ssh1p Cdc48p Ubx2p Ufd1p Npl4p complex
   8 Ubiquitin_for_Transfer [cytoplasm] + PAS_chr4_0451_M9_misf_G5 [endoplasmic reticulum] → 8 Ubiquitin [cytoplasm] + PAS_chr4_0451_M9_misf_G6 [cytoplasm]

4706. PAS chr4 0451 M9 ERAD sec Dsk2p Rad23p Png1p Uba1p complex
   PAS_chr4_0451_M9_misf_G6 [cytoplasm] → 2 N-Acetyl-D-glucosamine 1-phosphate [cytoplasm] + 7 D-Mannose [endoplasmic reticulum] + PAS_chr4_0451_misfolding [cytoplasm]

4707. PAS_chr4_0451_M8_COPII_common_ERGLA_Sec12p_Sar1p_Sec23p_Sec24p_Erv29p COPII formation
   PAS_chr4_0451_M8_COP_coated [endoplasmic reticulum] → PAS_chr4_0451_M8_COP_coated [cytoplasm]

4708. PAS_chr4_0451_M8_COPII_common_ERGLA_Ypt1p_Uso1p_bug1p_Bet3p_Bet5p_Trs20p_Trs23p_Trs31p_Trs33p COPII fusion
   H2O [cytoplasm] + GTP [cytoplasm] + PAS_chr4_0451_M8_COP_coated [cytoplasm] → H+ [cytoplasm] + Phosphate [cytoplasm] + GDP [cytoplasm] + PAS_chr4_0451_M8 [Golgi]

4709. PAS chr4 0451 M8 GNG G4 mature GLER COPI formation Arf1p Gea2p Rer1p Erd2p Cop1p Sec26p Sec27p Sec21p Ret2p Sec28p Ret3p
   2 H2O [cytoplasm] + 2 GTP [cytoplasm] + PAS_chr4_0451_M8_GNG_G4_mature [Golgi] → 2 H+ [cytoplasm] + 2 Phosphate [cytoplasm] + 2 GDP [cytoplasm] + PAS_chr4_0451_M8_GNG_G4_mature_COPI_G1 [cytoplasm]

4710. PAS chr4 0451 M8 GNG G4 mature GLER COPI uncoating and fission Rer1p Ret2p Cop1p Sec27p Sec21p Bet1p
   PAS_chr4_0451_M8_GNG_G4_mature_COPI_G1 [cytoplasm] → PAS_chr4_0451_mature [endoplasmic reticulum]

4711. PAS_chr4_0451_M8_GNG_G4_mature_GLER3_final demand
   PAS_chr4_0451_mature [endoplasmic reticulum] → PAS_chr4_0451_folding [endoplasmic reticulum membrane]

4712. BMTer_no_10_fwd_complex_formation
   PAS_chr4_0451_folding [endoplasmic reticulum membrane] → BMTer_no_10_fwd_complex [cytoplasm]

4713. GPIMTer_no_9_fwd_complex_formation
   PAS_chr4_0451_folding [endoplasmic reticulum membrane] → GPIMTer_no_9_fwd_complex [cytoplasm]

4714. H5MTer_no_9_fwd_complex_formation
   PAS_chr4_0451_folding [endoplasmic reticulum membrane] → H5MTer_no_9_fwd_complex [cytoplasm]

4715. H6MTer_no_10_fwd_complex_formation
   PAS_chr4_0451_folding [endoplasmic reticulum membrane] → H6MTer_no_10_fwd_complex [cytoplasm]

4716. H6MTer_no_10_rvs_complex_formation
   PAS_chr4_0451_folding [endoplasmic reticulum membrane] → H6MTer_no_10_rvs_complex [cytoplasm]

4717. PAS_chr4_0465_Post_translation_PSTA_sec_BIP_NEFS_complex
   12 H2O [cytoplasm] + 12 ATP [cytoplasm] + PAS_chr4_0465_translocate_3 [cytoplasm] → 12 H+ [cytoplasm] + 12 Phosphate [cytoplasm] + 12 ADP [cytoplasm] + PAS_chr4_0465 [endoplasmic reticulum]

4718. PAS_chr4_0465_Signal peptidase
   H2O [cytoplasm] + PAS_chr4_0465_translocate_3 [cytoplasm] → PAS_chr4_0465 [endoplasmic reticulum] + PAS_chr4_0465_sp [endoplasmic reticulum]

4719. PAS_chr4_0465_export sp to cytosol
   PAS_chr4_0465_sp [endoplasmic reticulum] → PAS_chr4_0465_sp [cytoplasm]

4720. PAS chr4 0465 M9 ERADM sec Sbh1p Sss1p Ssh1p Cdc48p Ubx2p Ufd1p Npl4p complex
   8 Ubiquitin_for_Transfer [cytoplasm] + PAS_chr4_0465_M9_misf_G5 [endoplasmic reticulum] → 8 Ubiquitin [cytoplasm] + PAS_chr4_0465_M9_misf_G6 [cytoplasm]

4721. PAS chr4 0465 M9 ERAD sec Dsk2p Rad23p Png1p Uba1p complex
   PAS_chr4_0465_M9_misf_G6 [cytoplasm] → 4 N-Acetyl-D-glucosamine 1-phosphate [cytoplasm] + 14 D-Mannose [endoplasmic reticulum] + PAS_chr4_0465_misfolding [cytoplasm]

4722. PAS_chr4_0465_M8_COPII_common_ERGLA_Sec12p_Sar1p_Sec23p_Sec24p_Erv29p COPII formation
   PAS_chr4_0465_M8_COP_coated [endoplasmic reticulum] → PAS_chr4_0465_M8_COP_coated [cytoplasm]

4723. PAS_chr4_0465_M8_COPII_common_ERGLA_Ypt1p_Uso1p_bug1p_Bet3p_Bet5p_Trs20p_Trs23p_Trs31p_Trs33p COPII fusion
   H2O [cytoplasm] + GTP [cytoplasm] + PAS_chr4_0465_M8_COP_coated [cytoplasm] → H+ [cytoplasm] + Phosphate [cytoplasm] + GDP [cytoplasm] + PAS_chr4_0465_M8 [Golgi]

4724. PAS chr4 0465 M8 GNG G4 mature GLER COPI formation Arf1p Gea2p Rer1p Erd2p Cop1p Sec26p Sec27p Sec21p Ret2p Sec28p Ret3p
   2 H2O [cytoplasm] + 2 GTP [cytoplasm] + PAS_chr4_0465_M8_GNG_G4_mature [Golgi] → 2 H+ [cytoplasm] + 2 Phosphate [cytoplasm] + 2 GDP [cytoplasm] + PAS_chr4_0465_M8_GNG_G4_mature_COPI_G1 [cytoplasm]

4725. PAS chr4 0465 M8 GNG G4 mature GLER COPI uncoating and fission Rer1p Ret2p Cop1p Sec27p Sec21p Bet1p
   PAS_chr4_0465_M8_GNG_G4_mature_COPI_G1 [cytoplasm] → PAS_chr4_0465_mature [endoplasmic reticulum]

4726. PAS_chr4_0465_M8_GNG_G4_mature_GLER3_final demand
   PAS_chr4_0465_mature [endoplasmic reticulum] → PAS_chr4_0465_folding [endoplasmic reticulum membrane]

4727. CER9MET16_no_1_fwd_complex_formation
   PAS_chr4_0465_folding [endoplasmic reticulum membrane] → CER9MET16_no_1_fwd_complex [cytoplasm]

4728. CER9MET18_no_1_fwd_complex_formation
   PAS_chr4_0465_folding [endoplasmic reticulum membrane] → CER9MET18_no_1_fwd_complex [cytoplasm]

4729. PAS_chr4_0471_Post_translation_PSTA_sec_BIP_NEFS_complex
   13 H2O [cytoplasm] + 13 ATP [cytoplasm] + PAS_chr4_0471_translocate_3 [cytoplasm] → 13 H+ [cytoplasm] + 13 Phosphate [cytoplasm] + 13 ADP [cytoplasm] + PAS_chr4_0471 [endoplasmic reticulum]

4730. PAS_chr4_0471_Signal peptidase
   H2O [cytoplasm] + PAS_chr4_0471_translocate_3 [cytoplasm] → PAS_chr4_0471 [endoplasmic reticulum] + PAS_chr4_0471_sp [endoplasmic reticulum]

4731. PAS_chr4_0471_export sp to cytosol
   PAS_chr4_0471_sp [endoplasmic reticulum] → PAS_chr4_0471_sp [cytoplasm]

4732. PAS chr4 0471 M9 ERADM sec Sbh1p Sss1p Ssh1p Cdc48p Ubx2p Ufd1p Npl4p complex
   8 Ubiquitin_for_Transfer [cytoplasm] + PAS_chr4_0471_M9_misf_G5 [endoplasmic reticulum] → 8 Ubiquitin [cytoplasm] + PAS_chr4_0471_M9_misf_G6 [cytoplasm]

4733. PAS chr4 0471 M9 ERAD sec Dsk2p Rad23p Png1p Uba1p complex
   PAS_chr4_0471_M9_misf_G6 [cytoplasm] → 2 N-Acetyl-D-glucosamine 1-phosphate [cytoplasm] + 7 D-Mannose [endoplasmic reticulum] + PAS_chr4_0471_misfolding [cytoplasm]

4734. PAS_chr4_0471_M8_COPII_common_ERGLA_Sec12p_Sar1p_Sec23p_Sec24p_Erv29p COPII formation
   PAS_chr4_0471_M8_COP_coated [endoplasmic reticulum] → PAS_chr4_0471_M8_COP_coated [cytoplasm]

4735. PAS_chr4_0471_M8_COPII_common_ERGLA_Ypt1p_Uso1p_bug1p_Bet3p_Bet5p_Trs20p_Trs23p_Trs31p_Trs33p COPII fusion
   H2O [cytoplasm] + GTP [cytoplasm] + PAS_chr4_0471_M8_COP_coated [cytoplasm] → H+ [cytoplasm] + Phosphate [cytoplasm] + GDP [cytoplasm] + PAS_chr4_0471_M8 [Golgi]

4736. PAS chr4 0471 M8 GNG G4 mature GLER COPI formation Arf1p Gea2p Rer1p Erd2p Cop1p Sec26p Sec27p Sec21p Ret2p Sec28p Ret3p
   2 H2O [cytoplasm] + 2 GTP [cytoplasm] + PAS_chr4_0471_M8_GNG_G4_mature [Golgi] → 2 H+ [cytoplasm] + 2 Phosphate [cytoplasm] + 2 GDP [cytoplasm] + PAS_chr4_0471_M8_GNG_G4_mature_COPI_G1 [cytoplasm]

4737. PAS chr4 0471 M8 GNG G4 mature GLER COPI uncoating and fission Rer1p Ret2p Cop1p Sec27p Sec21p Bet1p
   PAS_chr4_0471_M8_GNG_G4_mature_COPI_G1 [cytoplasm] → PAS_chr4_0471_mature [endoplasmic reticulum]

4738. PAS_chr4_0471_M8_GNG_G4_mature_GLER3_final demand
   PAS_chr4_0471_mature [endoplasmic reticulum] → PAS_chr4_0471_folding [endoplasmic reticulum membrane]

4739. BMTer_no_9_fwd_complex_formation
   PAS_chr4_0471_folding [endoplasmic reticulum membrane] → BMTer_no_9_fwd_complex [cytoplasm]

4740. GPIMTer_no_8_fwd_complex_formation
   PAS_chr4_0471_folding [endoplasmic reticulum membrane] → GPIMTer_no_8_fwd_complex [cytoplasm]

4741. H5MTer_no_8_fwd_complex_formation
   PAS_chr4_0471_folding [endoplasmic reticulum membrane] → H5MTer_no_8_fwd_complex [cytoplasm]

4742. H6MTer_no_9_fwd_complex_formation
   PAS_chr4_0471_folding [endoplasmic reticulum membrane] → H6MTer_no_9_fwd_complex [cytoplasm]

4743. H6MTer_no_9_rvs_complex_formation
   PAS_chr4_0471_folding [endoplasmic reticulum membrane] → H6MTer_no_9_rvs_complex [cytoplasm]

4744. Importing PAS_chr4_0477 into m
   PAS_chr4_0477_peptide [cytoplasm] → PAS_chr4_0477_peptide [mitochondrion]

4745. export PAS_chr4_0477 subunit from m
   PAS_chr4_0477_subunit [mitochondrion] → PAS_chr4_0477_subunit [cytoplasm]

4746. PAS_chr4_0488_Post_translation_PSTA_sec_BIP_NEFS_complex
   7 H2O [cytoplasm] + 7 ATP [cytoplasm] + PAS_chr4_0488_translocate_3 [cytoplasm] → 7 H+ [cytoplasm] + 7 Phosphate [cytoplasm] + 7 ADP [cytoplasm] + PAS_chr4_0488 [endoplasmic reticulum]

4747. PAS_chr4_0488_Signal peptidase
   H2O [cytoplasm] + PAS_chr4_0488_translocate_3 [cytoplasm] → PAS_chr4_0488 [endoplasmic reticulum] + PAS_chr4_0488_sp [endoplasmic reticulum]

4748. PAS_chr4_0488_export sp to cytosol
   PAS_chr4_0488_sp [endoplasmic reticulum] → PAS_chr4_0488_sp [cytoplasm]

4749. PAS_chr4_0488_M9_Survaliancecplx formation of misfoled protein_Yos9p_Hrd1p_Hrd3p
   8 Ubiquitin_for_Transfer [cytoplasm] + PAS_chr4_0488_M9_misf_G5 [endoplasmic reticulum] → 8 Ubiquitin [cytoplasm] + PAS_chr4_0488_M9_misf_G6 [cytoplasm]

4750. PAS chr4 0488 M9 ERAD sec Dsk2p Rad23p Png1p Uba1p complex
   PAS_chr4_0488_M9_misf_G6 [cytoplasm] → 2 N-Acetyl-D-glucosamine 1-phosphate [cytoplasm] + 7 D-Mannose [endoplasmic reticulum] + PAS_chr4_0488_misfolding [cytoplasm]

4751. PAS_chr4_0488_M8_COPII_common_ERGLA_Sec12p_Sar1p_Sec23p_Sec24p_Erv29p COPII formation
   PAS_chr4_0488_M8_COP_coated [endoplasmic reticulum] → PAS_chr4_0488_M8_COP_coated [cytoplasm]

4752. PAS_chr4_0488_M8_COPII_common_ERGLA_Ypt1p_Uso1p_bug1p_Bet3p_Bet5p_Trs20p_Trs23p_Trs31p_Trs33p COPII fusion
   H2O [cytoplasm] + GTP [cytoplasm] + PAS_chr4_0488_M8_COP_coated [cytoplasm] → H+ [cytoplasm] + Phosphate [cytoplasm] + GDP [cytoplasm] + PAS_chr4_0488_M8 [Golgi]

4753. PAS chr4 0488 M8 GNG G4 mature transportFromGolgiToOthercompartment
   PAS_chr4_0488_M8_GNG_G4_mature [Golgi] → PAS_chr4_0488_folding [mitochondrion]

4754. PIt5m_no_1_fwd_complex_formation
   PAS_chr4_0488_folding [mitochondrion] → PIt5m_no_1_fwd_complex [cytoplasm]

4755. PIt5m_no_1_rvs_complex_formation
   PAS_chr4_0488_folding [mitochondrion] → PIt5m_no_1_rvs_complex [cytoplasm]

4756. PAS_chr4_0508_Post_translation_PSTA_sec_BIP_NEFS_complex
   16 H2O [cytoplasm] + 16 ATP [cytoplasm] + PAS_chr4_0508_translocate_3 [cytoplasm] → 16 H+ [cytoplasm] + 16 Phosphate [cytoplasm] + 16 ADP [cytoplasm] + PAS_chr4_0508 [endoplasmic reticulum]

4757. PAS_chr4_0508_Signal peptidase
   H2O [cytoplasm] + PAS_chr4_0508_translocate_3 [cytoplasm] → PAS_chr4_0508 [endoplasmic reticulum] + PAS_chr4_0508_sp [endoplasmic reticulum]

4758. PAS_chr4_0508_export sp to cytosol
   PAS_chr4_0508_sp [endoplasmic reticulum] → PAS_chr4_0508_sp [cytoplasm]

4759. PAS_chr4_0508_M9_Survaliancecplx formation of misfoled protein_Yos9p_Hrd1p_Hrd3p
   8 Ubiquitin_for_Transfer [cytoplasm] + PAS_chr4_0508_M9_misf_G5 [endoplasmic reticulum] → 8 Ubiquitin [cytoplasm] + PAS_chr4_0508_M9_misf_G6 [cytoplasm]

4760. PAS chr4 0508 M9 ERAD sec Dsk2p Rad23p Png1p Uba1p complex
   PAS_chr4_0508_M9_misf_G6 [cytoplasm] → 12 N-Acetyl-D-glucosamine 1-phosphate [cytoplasm] + 42 D-Mannose [endoplasmic reticulum] + PAS_chr4_0508_misfolding [cytoplasm]

4761. PAS_chr4_0508_M8_COPII_common_ERGLA_Sec12p_Sar1p_Sec23p_Sec24p_Erv29p COPII formation
   PAS_chr4_0508_M8_COP_coated [endoplasmic reticulum] → PAS_chr4_0508_M8_COP_coated [cytoplasm]

4762. PAS_chr4_0508_M8_COPII_common_ERGLA_Ypt1p_Uso1p_bug1p_Bet3p_Bet5p_Trs20p_Trs23p_Trs31p_Trs33p COPII fusion
   H2O [cytoplasm] + GTP [cytoplasm] + PAS_chr4_0508_M8_COP_coated [cytoplasm] → H+ [cytoplasm] + Phosphate [cytoplasm] + GDP [cytoplasm] + PAS_chr4_0508_M8 [Golgi]

4763. PAS chr4 0508 M8 GNG G4 mature LDSV Arf1p Sec3p Sec5p Sec6p Sec8p Sec10p Sec15p Exo70p Exo84p Sec4p Chc1p Clc1p
   H2O [cytoplasm] + GTP [cytoplasm] + PAS_chr4_0508_M8_GNG_G4_mature [Golgi] → H+ [cytoplasm] + Phosphate [cytoplasm] + GDP [cytoplasm] + PAS_chr4_0508_folding [cell envelope]

4764. 16GS_no_1_fwd_complex_formation
   PAS_chr4_0508_folding [cell envelope] → 16GS_no_1_fwd_complex [cytoplasm]

4765. Importing PAS_chr4_0511 into m
   PAS_chr4_0511_peptide [cytoplasm] → PAS_chr4_0511_peptide [mitochondrion]

4766. export PAS_chr4_0511 subunit from m
   PAS_chr4_0511_subunit [mitochondrion] → PAS_chr4_0511_subunit [cytoplasm]

4767. PAS_chr4_0514_Post_translation_PSTA_sec_BIP_NEFS_complex
   13 H2O [cytoplasm] + 13 ATP [cytoplasm] + PAS_chr4_0514_translocate_3 [cytoplasm] → 13 H+ [cytoplasm] + 13 Phosphate [cytoplasm] + 13 ADP [cytoplasm] + PAS_chr4_0514 [endoplasmic reticulum]

4768. PAS_chr4_0514_Signal peptidase
   H2O [cytoplasm] + PAS_chr4_0514_translocate_3 [cytoplasm] → PAS_chr4_0514 [endoplasmic reticulum] + PAS_chr4_0514_sp [endoplasmic reticulum]

4769. PAS_chr4_0514_export sp to cytosol
   PAS_chr4_0514_sp [endoplasmic reticulum] → PAS_chr4_0514_sp [cytoplasm]

4770. PAS_chr4_0514_M9_Survaliancecplx formation of misfoled protein_Yos9p_Hrd1p_Hrd3p
   8 Ubiquitin_for_Transfer [cytoplasm] + PAS_chr4_0514_M9_misf_G5 [endoplasmic reticulum] → 8 Ubiquitin [cytoplasm] + PAS_chr4_0514_M9_misf_G6 [cytoplasm]

4771. PAS chr4 0514 M9 ERAD sec Dsk2p Rad23p Png1p Uba1p complex
   PAS_chr4_0514_M9_misf_G6 [cytoplasm] → 4 N-Acetyl-D-glucosamine 1-phosphate [cytoplasm] + 14 D-Mannose [endoplasmic reticulum] + PAS_chr4_0514_misfolding [cytoplasm]

4772. PAS_chr4_0514_M8_COPII_common_ERGLA_Sec12p_Sar1p_Sec23p_Sec24p_Erv29p COPII formation
   PAS_chr4_0514_M8_COP_coated [endoplasmic reticulum] → PAS_chr4_0514_M8_COP_coated [cytoplasm]

4773. PAS_chr4_0514_M8_COPII_common_ERGLA_Ypt1p_Uso1p_bug1p_Bet3p_Bet5p_Trs20p_Trs23p_Trs31p_Trs33p COPII fusion
   H2O [cytoplasm] + GTP [cytoplasm] + PAS_chr4_0514_M8_COP_coated [cytoplasm] → H+ [cytoplasm] + Phosphate [cytoplasm] + GDP [cytoplasm] + PAS_chr4_0514_M8 [Golgi]

4774. PAS chr4 0514 M8 GNG G4 mature LDSV Arf1p Sec3p Sec5p Sec6p Sec8p Sec10p Sec15p Exo70p Exo84p Sec4p Chc1p Clc1p
   H2O [cytoplasm] + GTP [cytoplasm] + PAS_chr4_0514_M8_GNG_G4_mature [Golgi] → H+ [cytoplasm] + Phosphate [cytoplasm] + GDP [cytoplasm] + PAS_chr4_0514_folding [cell envelope]

4775. ADEt2_no_2_fwd_complex_formation
   PAS_chr4_0514_folding [cell envelope] → ADEt2_no_2_fwd_complex [cytoplasm]

4776. CSNt2_no_2_fwd_complex_formation
   PAS_chr4_0514_folding [cell envelope] → CSNt2_no_2_fwd_complex [cytoplasm]

4777. GUAt2r_no_2_fwd_complex_formation
   PAS_chr4_0514_folding [cell envelope] → GUAt2r_no_2_fwd_complex [cytoplasm]

4778. GUAt2r_no_2_rvs_complex_formation
   PAS_chr4_0514_folding [cell envelope] → GUAt2r_no_2_rvs_complex [cytoplasm]

4779. Importing PAS_chr4_0535 into m
   PAS_chr4_0535_peptide [cytoplasm] → PAS_chr4_0535_peptide [mitochondrion]

4780. export PAS_chr4_0535 subunit from m
   PAS_chr4_0535_subunit [mitochondrion] → PAS_chr4_0535_subunit [cytoplasm]

4781. PAS_chr4_0544 Signal peptidase
   H2O [cytoplasm] + PAS_chr4_0544_translocate_3 [cytoplasm] → PAS_chr4_0544 [endoplasmic reticulum] + PAS_chr4_0544_sp [endoplasmic reticulum]

4782. PAS_chr4_0544_export sp to cytosol
   PAS_chr4_0544_sp [endoplasmic reticulum] → PAS_chr4_0544_sp [cytoplasm]

4783. PAS chr4 0544 M9 ERADM sec Sbh1p Sss1p Ssh1p Cdc48p Ubx2p Ufd1p Npl4p complex
   8 Ubiquitin_for_Transfer [cytoplasm] + PAS_chr4_0544_M9_misf_G5 [endoplasmic reticulum] → 8 Ubiquitin [cytoplasm] + PAS_chr4_0544_M9_misf_G6 [cytoplasm]

4784. PAS chr4 0544 M9 ERAD sec Dsk2p Rad23p Png1p Uba1p complex
   PAS_chr4_0544_M9_misf_G6 [cytoplasm] → 2 N-Acetyl-D-glucosamine 1-phosphate [cytoplasm] + 7 D-Mannose [endoplasmic reticulum] + PAS_chr4_0544_misfolding [cytoplasm]

4785. PAS_chr4_0544_M8_COPII_common_ERGLA_Sec12p_Sar1p_Sec23p_Sec24p_Erv29p COPII formation
   PAS_chr4_0544_M8_COP_coated [endoplasmic reticulum] → PAS_chr4_0544_M8_COP_coated [cytoplasm]

4786. PAS_chr4_0544_M8_COPII_common_ERGLA_Ypt1p_Uso1p_bug1p_Bet3p_Bet5p_Trs20p_Trs23p_Trs31p_Trs33p COPII fusion
   H2O [cytoplasm] + GTP [cytoplasm] + PAS_chr4_0544_M8_COP_coated [cytoplasm] → H+ [cytoplasm] + Phosphate [cytoplasm] + GDP [cytoplasm] + PAS_chr4_0544_M8 [Golgi]

4787. PAS chr4 0544 M8 GNG G4 mature GLER COPI formation Arf1p Gea2p Rer1p Erd2p Cop1p Sec26p Sec27p Sec21p Ret2p Sec28p Ret3p
   2 H2O [cytoplasm] + 2 GTP [cytoplasm] + PAS_chr4_0544_M8_GNG_G4_mature [Golgi] → 2 H+ [cytoplasm] + 2 Phosphate [cytoplasm] + 2 GDP [cytoplasm] + PAS_chr4_0544_M8_GNG_G4_mature_COPI_G1 [cytoplasm]

4788. PAS chr4 0544 M8 GNG G4 mature GLER COPI uncoating and fission Rer1p Ret2p Cop1p Sec27p Sec21p Bet1p
   PAS_chr4_0544_M8_GNG_G4_mature_COPI_G1 [cytoplasm] → PAS_chr4_0544_mature [endoplasmic reticulum]

4789. PAS_chr4_0544_M8_GNG_G4_mature_GLER3_final demand
   PAS_chr4_0544_mature [endoplasmic reticulum] → PAS_chr4_0544_folding [endoplasmic reticulum membrane]

4790. DOLPMT3_no_1_fwd_complex_formation
   PAS_chr4_0544_folding [endoplasmic reticulum membrane] → DOLPMT3_no_1_fwd_complex [cytoplasm]

4791. PAS_chr4_0579_Post_translation_PSTA_sec_BIP_NEFS_complex
   14 H2O [cytoplasm] + 14 ATP [cytoplasm] + PAS_chr4_0579_translocate_3 [cytoplasm] → 14 H+ [cytoplasm] + 14 Phosphate [cytoplasm] + 14 ADP [cytoplasm] + PAS_chr4_0579 [endoplasmic reticulum]

4792. PAS_chr4_0579_Signal peptidase
   H2O [cytoplasm] + PAS_chr4_0579_translocate_3 [cytoplasm] → PAS_chr4_0579 [endoplasmic reticulum] + PAS_chr4_0579_sp [endoplasmic reticulum]

4793. PAS_chr4_0579_export sp to cytosol
   PAS_chr4_0579_sp [endoplasmic reticulum] → PAS_chr4_0579_sp [cytoplasm]

4794. PAS_chr4_0579_M9_Survaliancecplx formation of misfoled protein_Yos9p_Hrd1p_Hrd3p
   8 Ubiquitin_for_Transfer [cytoplasm] + PAS_chr4_0579_M9_misf_G5 [endoplasmic reticulum] → 8 Ubiquitin [cytoplasm] + PAS_chr4_0579_M9_misf_G6 [cytoplasm]

4795. PAS chr4 0579 M9 ERAD sec Dsk2p Rad23p Png1p Uba1p complex
   PAS_chr4_0579_M9_misf_G6 [cytoplasm] → 2 N-Acetyl-D-glucosamine 1-phosphate [cytoplasm] + 7 D-Mannose [endoplasmic reticulum] + PAS_chr4_0579_misfolding [cytoplasm]

4796. PAS_chr4_0579_M8_COPII_common_ERGLA_Sec12p_Sar1p_Sec23p_Sec24p_Erv29p COPII formation
   PAS_chr4_0579_M8_COP_coated [endoplasmic reticulum] → PAS_chr4_0579_M8_COP_coated [cytoplasm]

4797. PAS_chr4_0579_M8_COPII_common_ERGLA_Ypt1p_Uso1p_Bet3p_Bet5p_Trs20p_Trs23p_Trs31p_Trs33p COPII fusion
   H2O [cytoplasm] + GTP [cytoplasm] + PAS_chr4_0579_M8_COP_coated [cytoplasm] → H+ [cytoplasm] + Phosphate [cytoplasm] + GDP [cytoplasm] + PAS_chr4_0579_M8 [Golgi]